One subsystem of NT5032 (franciscozorrilla/melanie_screen_GEMs), a genome-scale metabolic model of an organism or community that the file does not name: 43 reactions and 6 genes.
The model file names no subsystems; reactions are grouped by the subsystem or pathway that their identifiers have in BiGG, VMH, KEGG or MetaCyc, so a group may be only a fragment of its pathway.

reaction | equation | compartment | EC | gene rule | PMID
3-deoxy -D-manno-octulosonic -acid 8-phosphate synthase | D-Arabinose 5-phosphate + H2O + Phosphoenolpyruvate → 3-Deoxy-D-manno-octulosonate 8-phosphate + Phosphate | cytosol | 2.5.1.55 | - | -
3-deoxy-manno-octulosonate-8-phosphatase | H2O + 3-Deoxy-D-manno-octulosonate 8-phosphate → 3-Deoxy-D-manno-2-octulosonate + Phosphate | cytosol | 3.1.3.45 | - | -
Rhamanosyl-N-acetylglucosamyl-undecaprenyl diphosphate O-acetyltransferase (LPS O16 antigen biosynthesis) | Acetyl-CoA + Rhamanosyl-N-acetylglucosamyl-undecaprenyl diphosphate → O-acetyl-rhamanosyl-N-acetylglucosamyl-undecaprenyl diphosphate + CoA | cytosol | - | - | -
Glucosyltransferase I (LPS O16 antigen biosynthesis) | O-acetyl-rhamanosyl-N-acetylglucosamyl-undecaprenyl diphosphate + UDPglucose → Glucosyl-O-acetyl-rhamanosyl-N-acetylglucosamyl-undecaprenyl diphosphate + H+ + UDP | cytosol | - | - | -
Galactofuranosyltransferase (LPS O16 antigen biosynthesis) | Glucosyl-O-acetyl-rhamanosyl-N-acetylglucosamyl-undecaprenyl diphosphate + UDP-D-galacto-1,4-furanose → Galactofuranosyl-glucosyl-O-acetyl-rhamanosyl-N-acetylglucosamyl-undecaprenyl diphosphate + H+ + UDP | cytosol | - | - | -
Glucosyltransferase II (LPS O16 antigen biosynthesis) | Galactofuranosyl-glucosyl-O-acetyl-rhamanosyl-N-acetylglucosamyl-undecaprenyl diphosphate + UDPglucose → H+ + O16 antigen undecaprenyl diphosphate + UDP | cytosol | - | - | -
O16 antigen (flippase, cytoplasm to periplasm) | O16 antigen undecaprenyl diphosphate [cytosol] → O16 antigen undecaprenyl diphosphate [periplasm] | several | - | NZ_CP075979_1_626 | -
O16 antigen polymerase (periplasm) | 2 O16 antigen undecaprenyl diphosphate → H+ + (O16 antigen)x2 undecaprenyl diphosphate + Undecaprenyl diphosphate | periplasm | - | - | -
O16 antigen polymerase (periplasm) | (O16 antigen)x2 undecaprenyl diphosphate + O16 antigen undecaprenyl diphosphate → H+ + (O16 antigen)x3 undecaprenyl diphosphate + Undecaprenyl diphosphate | periplasm | - | - | -
O16 antigen polymerase (periplasm) | (O16 antigen)x3 undecaprenyl diphosphate + O16 antigen undecaprenyl diphosphate → H+ + (O16 antigen)x4 undecaprenyl diphosphate + Undecaprenyl diphosphate | periplasm | - | - | -
O16 anitgen (x4) ligase (periplasm) | Core oligosaccharide lipid A + (O16 antigen)x4 undecaprenyl diphosphate → H+ + (O16 antigen)x4 core oligosaccharide lipid A + Undecaprenyl diphosphate | periplasm | - | - | -
O16 antigen (x4) core oligosaccharide lipid A transport (periplasm to extracellular) | (O16 antigen)x4 core oligosaccharide lipid A [periplasm] → (O16 antigen)x4 core oligosaccharide lipid A [extracellular space] | several | - | - | -
Sedoheptulose 7-phosphate isomerase | Sedoheptulose 7-phosphate → D-Glycero-D-manno-heptose 7-phosphate | cytosol | 5.3.1.28 | NZ_CP075979_1_215 | -
D-glycero-D-manno-heptose 7-phosphate kinase | ATP + D-Glycero-D-manno-heptose 7-phosphate → ADP + D-Glycero-D-manno-heptose 1,7-bisphosphate + H+ | cytosol | - | NZ_CP075979_1_731 | -
D-glycero-D-manno-heptose 1,7-bisphosphate phosphatase | D-Glycero-D-manno-heptose 1,7-bisphosphate + H2O → D-Glycero-D-manno-heptose 1-phosphate + Phosphate | cytosol | - | - | -
D-glycero-D-manno-hepose 1-phosphate adenyltransferase | ATP + D-Glycero-D-manno-heptose 1-phosphate + H+ → ADP-D-glycero-D-manno-heptose + Diphosphate | cytosol | 2.7.7.70 | NZ_CP075979_1_731 | -
ADP-D-glycero-D-manno-heptose epimerase | ADP-D-glycero-D-manno-heptose → ADP-L-glycero-D-manno-heptose | cytosol | 5.1.3.20 | - | -
Heptosyltransferase I (LPS core synthesis) | ADP-L-glycero-D-manno-heptose + KDO(2)-lipid (A) → ADP + H+ + Heptosyl-kdo2-lipidA | cytosol | 2.4 | - | -
Heptosyltransferase II (LPS core synthesis) | ADP-L-glycero-D-manno-heptose + Heptosyl-kdo2-lipidA → ADP + H+ + Heptosyl-heptosyl-kdo2-lipidA | cytosol | 2 | - | -
LPS heptose kinase I (LPS core synthesis) | ATP + Heptosyl-heptosyl-kdo2-lipidA → ADP + H+ + Phospho-heptosyl-heptosyl-kdo2-lipidA | cytosol | - | - | -
Heptosyltransferase III (LPS core synthesis) | ADP-L-glycero-D-manno-heptose + Phospho-heptosyl-heptosyl-kdo2-lipidA → ADP + H+ + Heptosyl-phospho-heptosyl-heptosyl-kdo2-lipidA | cytosol | - | - | -
LPS heptose kinase II (LPS core synthesis) | ATP + Heptosyl-phospho-heptosyl-heptosyl-kdo2-lipidA → ADP + H+ + Phospho-heptosyl-phospho-heptosyl-heptosyl-kdo2-lipidA | cytosol | - | - | -
3-deoxy-D-manno-octulosonic acid transferase III (LPS core biosynthesis) | CMP-3-deoxy-D-manno-octulosonate + Phospho-heptosyl-phospho-heptosyl-heptosyl-kdo2-lipidA → CMP + H+ + Kdo-phospho-heptosyl-phospho-heptosyl-heptosyl-kdo2-lipidA | cytosol | - | - | -
Rhamnosyltransferase I (LPS core biosynthesis) | DTDP-L-rhamnose + Kdo-phospho-heptosyl-phospho-heptosyl-heptosyl-kdo2-lipidA → DTDP + H+ + Inner core oligosaccharide lipid A (E coli) | cytosol | - | - | -
Glucosyltransferase I (LPS core synthesis) | Inner core oligosaccharide lipid A (E coli) + UDPglucose → Glucosyl-inner core oligosaccharide lipid A + H+ + UDP | cytosol | - | - | -
Galactosyltransferase I (LPS core synthesis) | Glucosyl-inner core oligosaccharide lipid A + UDPglucose → Galactosyl-glucosyl-inner core oligosaccharide lipid A + H+ + UDP | cytosol | - | - | -
Glucosyltransferase II (LPS core synthesis) | Galactosyl-glucosyl-inner core oligosaccharide lipid A + UDPglucose → Glucosyl-galactosyl-glucosyl-inner core oligosaccharide lipid A + H+ + UDP | cytosol | - | - | -
Glucosyltransferase III (LPS core synthesis) | Glucosyl-galactosyl-glucosyl-inner core oligosaccharide lipid A + UDPglucose → Glucosyl-glucosyl-galactosyl-glucosyl-inner core oligosaccharide lipid A + H+ + UDP | cytosol | - | NZ_CP075979_1_502 | -
Heptosyltransferase IV (LPS core synthesis) | ADP-L-glycero-D-manno-heptose + Glucosyl-glucosyl-galactosyl-glucosyl-inner core oligosaccharide lipid A → ADP + Core oligosaccharide lipid A + H+ | cytosol | 2.4.1.56 | - | -
Core oligosaccharide lipid A transport via ABC system (periplasm) | ATP [cytosol] + Core oligosaccharide lipid A [cytosol] + H2O [cytosol] → ADP [cytosol] + H+ [cytosol] + Phosphate [cytosol] + Core oligosaccharide lipid A [periplasm] | several | - | NZ_CP075979_1_2478 or NZ_CP075979_1_535 | -
UDP-N-acetylglucosamine acyltransferase | (R)-3-Hydroxytetradecanoyl-[acyl-carrier protein] + UDP-N-acetyl-D-glucosamine ⇌ Acyl carrier protein + UDP-3-O-(3-hydroxytetradecanoyl)-N-acetylglucosamine | cytosol | 2.3.1.129 | - | -
UDP-3-O-acetylglucosamine deacetylase | H2O + UDP-3-O-(3-hydroxytetradecanoyl)-N-acetylglucosamine → Acetate + UDP-3-O-(3-hydroxytetradecanoyl)-D-glucosamine | cytosol | 3.5.1.108 | - | -
UDP-3-O-(3-hydroxymyristoyl)glucosamine acyltransferase | (R)-3-Hydroxytetradecanoyl-[acyl-carrier protein] + UDP-3-O-(3-hydroxytetradecanoyl)-D-glucosamine → Acyl carrier protein + H+ + UDP-2,3-bis(3-hydroxytetradecanoyl)glucosamine | cytosol | 2.3.1.191 | - | -
Lipid A disaccaride synthase | 2,3-Bis(3-hydroxytetradecanoyl)-beta-D-glucosaminyl 1-phosphate + UDP-2,3-bis(3-hydroxytetradecanoyl)glucosamine → H+ + Lipid A Disaccharide + UDP | cytosol | 2.4.1.182 | - | -
Tetraacyldisaccharide 4'kinase | ATP + Lipid A Disaccharide → ADP + H+ + 2,3,2'3'-Tetrakis(beta-hydroxymyristoyl)-D-glucosaminyl-1,6-beta-D-glucosamine 1,4'-bisphosphate | cytosol | 2.7.1.130 | - | -
3-deoxy-D-manno-octulosonic acid transferase | CMP-3-deoxy-D-manno-octulosonate + 2,3,2'3'-Tetrakis(beta-hydroxymyristoyl)-D-glucosaminyl-1,6-beta-D-glucosamine 1,4'-bisphosphate → CMP + H+ + KDO-lipid IV(A) | cytosol | 2.4.99.12 | - | -
3-deoxy-D-manno-octulosonic acid transferase | CMP-3-deoxy-D-manno-octulosonate + KDO-lipid IV(A) → CMP + H+ + KDO(2)-lipid IV(A) | cytosol | 2.4.99.13 | - | -
Endotoxin Synthesis (lauroyl transferase) | Dodecanoyl-ACP (n-C12:0ACP) + KDO(2)-lipid IV(A) → Acyl carrier protein + KDO(2)-lipid IV(A) with laurate | cytosol | 2.3.1.241 | - | -
Endotoxin Synthesis (myristoyl transferase) | KDO(2)-lipid IV(A) with laurate + Myristoyl-ACP (n-C14:0ACP) → Acyl carrier protein + KDO(2)-lipid (A) | cytosol | 2.3.1.243 | - | -
Lipid A transport via ABC system (periplasm) | ATP [cytosol] + H2O [cytosol] + KDO(2)-lipid (A) [cytosol] → ADP [cytosol] + H+ [cytosol] + Phosphate [cytosol] + KDO(2)-lipid (A) [periplasm] | several | - | NZ_CP075979_1_2478 or NZ_CP075979_1_535 | -
Lipid A transport via vector (periplasm to extracellular) | KDO(2)-lipid (A) [periplasm] → KDO(2)-lipid (A) [extracellular space] | several | - | - | -
UDP-sugar hydrolase | H2O + UDP-2,3-bis(3-hydroxytetradecanoyl)glucosamine → 2 H+ + 2,3-Bis(3-hydroxytetradecanoyl)-beta-D-glucosaminyl 1-phosphate + UMP | cytosol | 3.6.1.54 | - | -
Undecaprenyl phosphate transport (cytoplasm to periplasm) | Undecaprenyl phosphate [periplasm] → Undecaprenyl phosphate [cytosol] | several | - | - | -

Subsystem: Lipopolysaccharide Biosynthesis / Recycling